# Exopolysaccharide biosynthesis - Sphingobium sp. RSMS
KEGG pathway sprs00543
Organism: Sphingobium sp. RSMS (Prokaryotes > Bacteria > Alphaproteobacteria > Sphingobium)
Derived from the reference map by orthology, which does not show that the pathway is active here.
Only part of this genome's gene assignments is listed here.
Class: Metabolism > Glycan biosynthesis and metabolism

Genes:
* EGM87_07750: serine acetyltransferase [K00640; EC 2.3.1.30]
* EGM87_21375: polysaccharide biosynthesis protein GumK [K13659; EC 2.4.1.264]
